Citric acid cycle in Acinetobacter lwoffii ERR2221242
Subsystem of AGORA2 Acinetobacter lwoffii ERR2221242, a genome-scale metabolic model of Acinetobacter lwoffii ERR2221242, version 2.01. It holds 21 reactions and 16 genes.

1. succinate dehyrdogenase, EC 1.3.99.1
   Flavin adenine dinucleotide reduced + Ubiquinone-8 <-> Flavin adenine dinucleotide oxidized + Ubiquinol-8  (cytosol)
   Genes: (ERR2221242.contigs.RAST.CDS.2171 and ERR2221242.contigs.RAST.CDS.2170) or (ERR2221242.contigs.RAST.CDS.2901 or ERR2221242.contigs.RAST.CDS.2173) or ERR2221242.contigs.RAST.CDS.2172

2. 3-Carboxy-1-hydroxypropyl-ThPP:lipoamide, EC 1.2.4.2
   3-Carboxy-1-hydroxypropyl-ThPP + lipoamide <-> S-Succinyldihydrolipoamide + Thiamine diphosphate  (cytosol)
   Genes: ERR2221242.contigs.RAST.CDS.2168

3. 2-oxoglutarate dehydrogenase, EC 1.2.4.2
   2-Oxoglutarate + proton + Thiamine diphosphate -> 3-Carboxy-1-hydroxypropyl-ThPP + Carbon dioxide  (cytosol)
   Genes: ERR2221242.contigs.RAST.CDS.2168

4. Aconitase, EC 4.2.1.3
   Citrate <-> Isocitrate  (cytosol)

5. aconitase (half-reaction B, Isocitrate hydro-lyase), EC 4.2.1.3
   cis-Aconitate + Water <-> Isocitrate  (cytosol)
   Genes: ERR2221242.contigs.RAST.CDS.2019 or (ERR2221242.contigs.RAST.CDS.2019 and unknown gene)

6. Isocitrate Dehydrogenase (NADP), EC 1.1.1.42
   Isocitrate + Nicotinamide adenine dinucleotide phosphate -> 2-Oxoglutarate + Carbon dioxide + Nicotinamide adenine dinucleotide phosphate - reduced  (cytosol)

7. Isocitrate lyase, EC 4.1.3.1
   Isocitrate -> glyoxylate + Succinate  (cytosol)
   Genes: ERR2221242.contigs.RAST.CDS.3124

8. succinate dehydrogenase, EC 1.3.5.2
   Flavin adenine dinucleotide oxidized + Succinate <-> Flavin adenine dinucleotide reduced + Fumarate  (cytosol)
   Genes: (ERR2221242.contigs.RAST.CDS.2173 or ERR2221242.contigs.RAST.CDS.2901) or ERR2221242.contigs.RAST.CDS.2172 or (ERR2221242.contigs.RAST.CDS.2170 and ERR2221242.contigs.RAST.CDS.2171 and unknown gene)

9. fumarate reductase, EC 1.3.99.1
   Fumarate + Menaquinol 8 -> Menaquinone 8 + Succinate  (cytosol)
   Genes: ERR2221242.contigs.RAST.CDS.2171 or (unknown gene and ERR2221242.contigs.RAST.CDS.2172 and unknown genes and (ERR2221242.contigs.RAST.CDS.2173 or ERR2221242.contigs.RAST.CDS.2901)) or (ERR2221242.contigs.RAST.CDS.2171 and ERR2221242.contigs.RAST.CDS.2170)

10. succinate dehydrogenase (irreversible), EC 1.3.5.2
   Ubiquinone-8 + Succinate -> Fumarate + Ubiquinol-8  (cytosol)
   Genes: ERR2221242.contigs.RAST.CDS.2171 or (unknown gene and ERR2221242.contigs.RAST.CDS.2172 and unknown genes and (ERR2221242.contigs.RAST.CDS.2901 or ERR2221242.contigs.RAST.CDS.2173)) or (ERR2221242.contigs.RAST.CDS.2170 and ERR2221242.contigs.RAST.CDS.2171)

11. fumarate reductase, EC 1.3.99.1
   2-Demethylmenaquinol 8 + Fumarate -> 2-Demethylmenaquinone 8 + Succinate  (cytosol)
   Genes: ERR2221242.contigs.RAST.CDS.2171 or (ERR2221242.contigs.RAST.CDS.2172 and unknown genes and (ERR2221242.contigs.RAST.CDS.2173 or ERR2221242.contigs.RAST.CDS.2901) and unknown genes or (ERR2221242.contigs.RAST.CDS.2171 and ERR2221242.contigs.RAST.CDS.2170)

12. succinyl-CoA synthetase (ADP-forming), EC 6.2.1.5
   ATP + Coenzyme A + Succinate <-> ADP + hydrogenphosphate + Succinyl-CoA  (cytosol)
   Genes: ERR2221242.contigs.RAST.CDS.2164 and ERR2221242.contigs.RAST.CDS.2165

13. succinyl-CoA:enzyme N6-(dihydrolipoyl)lysine S-succinyltransferase, irreversible
   dihydrolipoamide + Succinyl-CoA -> S-Succinyldihydrolipoamide + Coenzyme A  (cytosol)
   Genes: ERR2221242.contigs.RAST.CDS.2167

14. fumarate reductase, EC 1.3.99.1
   Fumarate + Ubiquinol-8 -> Ubiquinone-8 + Succinate  (cytosol)

15. Fumarase, EC 4.2.1.2
   Fumarate + Water <-> L-malate  (cytosol)
   Genes: ERR2221242.contigs.RAST.CDS.892 or ERR2221242.contigs.RAST.CDS.1346

16. Malate Dehydrogenase, EC 1.1.1.299, 1.1.1.37
   L-malate + Nicotinamide adenine dinucleotide <-> proton + Nicotinamide adenine dinucleotide - reduced + Oxaloacetate  (cytosol)
   Genes: ERR2221242.contigs.RAST.CDS.225

17. citrate synthase, EC 2.3.3.1, 2.3.3.16, 2.3.3.3
   Acetyl-CoA + Water + Oxaloacetate -> Citrate + Coenzyme A + proton  (cytosol)

18. aconitase (half-reaction A, Citrate hydro-lyase), EC 4.2.1.3
   Citrate <-> cis-Aconitate + Water  (cytosol)
   Genes: ERR2221242.contigs.RAST.CDS.2019 or (unknown gene and ERR2221242.contigs.RAST.CDS.2019)

19. Citrate Lyase, EC 4.1.3.6
   Citrate -> Acetate + Oxaloacetate  (cytosol)

20. Oxaloacetate synthase, reversible, EC 2.3.3.1, 2.3.3.3, 4.1.3.7
   Citrate + Coenzyme A + proton <-> Acetyl-CoA + Water + Oxaloacetate  (cytosol)
   Genes: ERR2221242.contigs.RAST.CDS.2175

21. malic enzyme (NAD), EC 1.1.1.38
   L-malate + Nicotinamide adenine dinucleotide -> Carbon dioxide + Nicotinamide adenine dinucleotide - reduced + Pyruvate  (cytosol)
   Genes: ERR2221242.contigs.RAST.CDS.3055

Genes: ERR2221242.contigs.RAST.CDS.2168, ERR2221242.contigs.RAST.CDS.2019, ERR2221242.contigs.RAST.CDS.2171, ERR2221242.contigs.RAST.CDS.2172, ERR2221242.contigs.RAST.CDS.2173, ERR2221242.contigs.RAST.CDS.2901, ERR2221242.contigs.RAST.CDS.2170, ERR2221242.contigs.RAST.CDS.892, ERR2221242.contigs.RAST.CDS.1346, ERR2221242.contigs.RAST.CDS.3124, ERR2221242.contigs.RAST.CDS.225, ERR2221242.contigs.RAST.CDS.3055, ERR2221242.contigs.RAST.CDS.2175, ERR2221242.contigs.RAST.CDS.2164, ERR2221242.contigs.RAST.CDS.2165, ERR2221242.contigs.RAST.CDS.2167